One subsystem of 1522315.4 (emmamglass/ProbioticsAndWomensHealth), a genome-scale metabolic model of Numidum massiliense: 13 reactions and 13 genes.
The model file names no subsystems; reactions are grouped by the subsystem or pathway that their identifiers have in BiGG, VMH, KEGG or MetaCyc, so a group may be only a fragment of its pathway.
Identifiers like apak:AP3564_07360 are KEGG genes, often of other species, which seem to stand in for this genome's matching genes.

reaction | equation | compartment | EC | gene rule | PMID
Molybdenum Cofactor Biosynthesis Protein 1 | H2O + GTP -> 8-amino-2,12,12-trihydroxy-4,4a,5a,6,9,10,11,11a,12,12a-decahydro-[1,3,2]dioxaphosphinino[4',5':5,6]pyrano[3,2-g]pteridine 2-oxide + PPi + H+ | cytosol | 4.1.99.18 | apak:AP3564_07360 or sdn:Sden_0101 | -
Aminodeoxychorismate Synthase | L-Glutamine + Chorismate <-> ADC + L-Glutamate | cytosol | 2.6.1.85 | nmk:CHR53_13605 | -
7,8-dihydrofolate synthetase | L-Glutamate + Dihydropteroate + ATP -> Dihydrofolate + ADP + Phosphate + H+ | cytosol | 6.3.2.12, 6.3.2.17 | ntr:B0W44_10980 or ntr:B0W44_04710 | -
Aminodeoxychorismate Lyase | ADC -> ABEE + Pyruvate + H+ | cytosol | 4.1.3.38 | nmk:CHR53_13605 | -
(2-amino-4-hydroxy-7,8-dihydropteridin-6-yl)methyl-diphosphate:4-aminobenzoate 2-amino-4-hydroxydihydropteridine-6-methenyltransferase | ABEE + 2-Amino-4-hydroxy-6-hydroxymethyl-7-8-dihydropteridinediphosphate -> PPi + Dihydropteroate | cytosol | 2.5.1.15 | ntr:B0W44_00400 | -
2-Amino-4-hydroxy-6-hydroxymethyl-7,8-dihydropteridine:4- | ABEE + 6-hydroxymethyl dihydropterin <-> H2O + Dihydropteroate | cytosol | 2.5.1.15 | ntr:B0W44_00400 | -
Gtp 8,9-Hydrolase | H2O + GTP -> Formamidopyrimidine nucleoside triphosphate + H+ | cytosol | 3.5.4.16 | gmo:NCTC11323_00860 or ntr:B0W44_13765 | -
Formamidopyrimidine Nucleoside Triphosphate Amidohydrolase | H2O + Formamidopyrimidine nucleoside triphosphate <-> 2,5-Diaminopyrimidine nucleoside triphosphate + Formate + H+ | cytosol | 3.5.4.16 | gmo:NCTC11323_00860 or ntr:B0W44_13765 | -
2,5-Diaminopyrimidine Nucleoside Triphosphate Mutase | 2,5-Diaminopyrimidine nucleoside triphosphate <-> 2,5-Diamino-6-(5'-triphosphoryl-3',4'-trihydroxy-2'-oxopentyl)- amino-4-oxopyrimidine | cytosol | 3.5.4.16 | gmo:NCTC11323_00860 or ntr:B0W44_13765 | -
2-Amino-4-Hydroxy-6-(Erythro-1,2,3-Trihydroxypropyl) Dihydropteridine Triphosphate Hydrolase | 2,5-Diamino-6-(5'-triphosphoryl-3',4'-trihydroxy-2'-oxopentyl)- amino-4-oxopyrimidine -> H2O + 7,8-Dihydroneopterin 3'-triphosphate | cytosol | 3.5.4.16 | gmo:NCTC11323_00860 or ntr:B0W44_13765 | -
2-Amino-4-Hydroxy-6-(Erythro-1,2,3-Trihydroxypropyl) Dihydropteridine Triphosphate Phosphohydrolase (Alkaline Optimum) | 7,8-Dihydroneopterin 3'-triphosphate + 3 H2O -> Dihydroneopterin + 3 Phosphate + 2 H+ | cytosol | 3.1.3.1 | llm:llmg_1854 or keb:GXN75_15770 or keb:GXN75_11445 | -
Dihydroneopterin Aldolase | Dihydroneopterin <-> Glycolaldehyde + 6-hydroxymethyl dihydropterin | cytosol | 4.1.2.25 | ntr:B0W44_00405 | -
2-amino-4-hydroxy-6-hydroxymethyldihydropteridine diphosphokinase | 6-hydroxymethyl dihydropterin + ATP <-> 2-Amino-4-hydroxy-6-hydroxymethyl-7-8-dihydropteridinediphosphate + AMP + 2 H+ | cytosol | 2.7.6.3 | ntr:B0W44_00410 | -

Genes: apak:AP3564_07360, sdn:Sden_0101, ntr:B0W44_10980, ntr:B0W44_04710, ntr:B0W44_00410, nmk:CHR53_13605, llm:llmg_1854, keb:GXN75_15770, keb:GXN75_11445, gmo:NCTC11323_00860, ntr:B0W44_13765, ntr:B0W44_00400, ntr:B0W44_00405

Subsystem: Folate biosynthesis